CG (cumbof/muODE): butanol and isobutanol biosynthesis (engineered)
Organism: an organism or community that the file does not name
27 reactions and 19 genes.

reaction | equation | compartment | EC | gene rule | PMID
pyruvate:thiamin diphosphate acetaldehydetransferase (decarboxylating) | H+ + Pyruvate + TPP → CO2 + 2-Hydroxyethyl-ThPP | cytosol | 2.2.1.6 | CP102272_1_4181 or CP102272_1_4575 or CP102272_1_4805 or CP102272_1_4824 | -
Ethanol:NAD+ oxidoreductase | NAD + Ethanol ⇌ H+ + NADH + Acetaldehyde | cytosol | 1.1.1.1 | CP102272_1_1549 or CP102272_1_1612 or CP102272_1_1655 or CP102272_1_22 or CP102272_1_2218 or CP102272_1_3946 or CP102272_1_874 | -
(2R,3S)-3-methylmalate:NAD+ oxidoreductase | NAD + D-erythro-3-Methylmalate → CO2 + NADH + 2-Oxobutyrate | cytosol | 1.1.1.85 | CP102272_1_1542 or CP102272_1_3346 or CP102272_1_4577 | -
Glycerol:NAD+ oxidoreductase | NAD + Glycerol ⇌ H+ + NADH + D-Glyceraldehyde | cytosol | 1.1.1.1 | CP102272_1_1549 or CP102272_1_1612 or CP102272_1_1655 or CP102272_1_1776 or CP102272_1_22 or CP102272_1_2218 or CP102272_1_3946 or CP102272_1_4825 or CP102272_1_556 or CP102272_1_874 | -
Retinol:NAD+ oxidoreductase | NAD + Retinol ⇌ H+ + NADH + Retinal | cytosol | 1.1.1.1 | CP102272_1_1549 or CP102272_1_1612 or CP102272_1_1655 or CP102272_1_22 or CP102272_1_2218 or CP102272_1_3946 or CP102272_1_874 | -
(R)-Mevalonate:NAD+ oxidoreductase | NADH + Mevaldate → NAD + Mevalonic acid | cytosol | 1.1.1.1 | CP102272_1_1549 or CP102272_1_1612 or CP102272_1_1655 or CP102272_1_22 or CP102272_1_2218 or CP102272_1_3946 or CP102272_1_874 | -
Propane-1,3-diol:NAD+ 1-oxidoreductase | H+ + NADH + Propanal ⇌ NAD + Optal | cytosol | 1.1.1.1 | CP102272_1_1549 or CP102272_1_1612 or CP102272_1_1655 or CP102272_1_22 or CP102272_1_2218 or CP102272_1_3946 or CP102272_1_874 | -
Phenylethylalcohol:NAD+ oxidoreductase | NAD + 2-phenylethanol ⇌ H+ + NADH + alpha-Tolualdehyde | cytosol | 1.1.1.1 | CP102272_1_1549 or CP102272_1_1612 or CP102272_1_1655 or CP102272_1_22 or CP102272_1_2218 or CP102272_1_3946 or CP102272_1_874 | -
rxn02527 | H+ + NADH + Butanal ⇌ NAD + n-Butanol | cytosol | 1.1.1.- | CP102272_1_1549 or CP102272_1_1612 or CP102272_1_1655 or CP102272_1_22 or CP102272_1_3946 or CP102272_1_4539 or CP102272_1_4655 | -
(3S)-3-Methyl-2-oxopentanoate carboxy-lyase | H+ + 3MOP → CO2 + 2-Methylbutanal | cytosol | 4.1.1.72 | - | -
4-Hydroxyphenylethanol:NAD+ oxidoreductase | NAD + Tyrosol ⇌ H+ + NADH + 4-Hydroxyphenylacetaldehyde | cytosol | 1.1.1.1 | CP102272_1_1549 or CP102272_1_1612 or CP102272_1_1655 or CP102272_1_22 or CP102272_1_2218 or CP102272_1_3946 or CP102272_1_874 | -
3-Isopropylmalate:NAD+ oxidoreductase | NAD + 3-Isopropylmalate ⇌ H+ + NADH + 2-isopropyl-3-oxosuccinate | cytosol | 1.1.1.85 | CP102272_1_1542 or CP102272_1_3346 or CP102272_1_4577 | -
rxn03282 | NAD + 5beta-Cholestane-3alpha,7alpha,26-triol ⇌ H+ + NADH + 3alpha,7alpha-Dihydroxy-5beta-cholestan-26-al | cytosol | 1.1.1.1 | CP102272_1_1549 or CP102272_1_1612 or CP102272_1_1655 or CP102272_1_22 or CP102272_1_2218 or CP102272_1_3946 or CP102272_1_874 | -
3,4-Dihydroxyphenylethyleneglycol:NAD+ oxidoreductase | NAD + 3,4-Dihydroxyphenylethyleneglycol ⇌ H+ + NADH + 3,4-Dihydroxymandelaldehyde | cytosol | 1.1.1.1 | CP102272_1_1549 or CP102272_1_1612 or CP102272_1_1655 or CP102272_1_22 or CP102272_1_2218 or CP102272_1_3946 or CP102272_1_874 | -
3-Methylbutanol:NAD(P) oxidoreductase | NAD + Isoamyl alcohol ⇌ H+ + NADH + 3-Methylbutanal | cytosol | 1.1.1.1 | CP102272_1_1549 or CP102272_1_1612 or CP102272_1_1655 or CP102272_1_22 or CP102272_1_2218 or CP102272_1_3946 or CP102272_1_874 | -
1-hydroxymethylnaphthalene:NAD+ oxidoreductase | NAD + 1-Naphthalenemethanol ⇌ H+ + NADH + 1-Naphthaldehyde | cytosol | 1.1.1.1 | CP102272_1_1549 or CP102272_1_1612 or CP102272_1_1655 or CP102272_1_22 or CP102272_1_2218 or CP102272_1_3946 or CP102272_1_874 | -
(2-naphthyl)methanol:NAD+ oxidoreductase | NAD + (2-Naphthyl)methanol ⇌ H+ + NADH + 2-Naphthaldehyde | cytosol | 1.1.1.1 | CP102272_1_1549 or CP102272_1_1612 or CP102272_1_1655 or CP102272_1_22 or CP102272_1_2218 or CP102272_1_3946 or CP102272_1_874 | -
Trichloroethanol:NAD+ oxidoreductase | H+ + NADH + Chloral hydrate → H2O + NAD + Trichloroethanol | cytosol | 1.1.1.1 | CP102272_1_1549 or CP102272_1_1612 or CP102272_1_1655 or CP102272_1_22 or CP102272_1_2218 or CP102272_1_3946 or CP102272_1_874 | -
3-isopropylmalate dehydrogenase | NAD + 3-Isopropylmalate → CO2 + NADH + 4MOP | cytosol | 1.1.1.85 | CP102272_1_1542 or CP102272_1_3346 or CP102272_1_4577 | -
4-Methyl-2-oxopentanoate decarboxylase | H+ + 4MOP → CO2 + 3-Methylbutanal | cytosol | 4.1.1.72 | - | -
alcophosphamide:NAD+ oxidoreductase | H+ + NADH + Aldophosphamide ⇌ NAD + Alcophosphamide | cytosol | 1.1.1.1 | CP102272_1_1549 or CP102272_1_1612 or CP102272_1_1655 or CP102272_1_22 or CP102272_1_2218 or CP102272_1_3946 or CP102272_1_874 | -
2-phenyl-1,3-propanediol monocarbamate:NAD+ oxidoreductase | NAD + 2-Phenyl-1,3-propanediol monocarbamate ⇌ H+ + NADH + 3-Carbamoyl-2-phenylpropionaldehyde | cytosol | 1.1.1.1 | CP102272_1_1549 or CP102272_1_1612 or CP102272_1_1655 or CP102272_1_22 or CP102272_1_2218 or CP102272_1_3946 or CP102272_1_874 | -
4-hydroxy-5-phenyltetrahydro-1,3-oxazin-2-one:NAD+ oxidoreductase | NAD + 4-Hydroxy-5-phenyltetrahydro-1,3-oxazin-2-one ⇌ H+ + NADH + 5-Phenyl-1,3-oxazinane-2,4-dione | cytosol | 1.1.1.1 | CP102272_1_1549 or CP102272_1_1612 or CP102272_1_1655 or CP102272_1_22 or CP102272_1_2218 or CP102272_1_3946 or CP102272_1_874 | -
3-Methyl-2-oxobutanoate decarboxylase | CO2 + 2-methylpropanal → H+ + 3-Methyl-2-oxobutanoate | cytosol | 4.1.1.72 | - | -
aldehyde dehydrogenase (isobutyl alcohol, NAD) | H+ + NADH + 2-methylpropanal → NAD + Isobutyl alcohol | cytosol | 1.1.1.1 | CP102272_1_1549 or CP102272_1_1612 or CP102272_1_1655 or CP102272_1_22 or CP102272_1_2218 or CP102272_1_3946 or CP102272_1_874 | -
trans-3-Chloro-2-propene-1-ol:NAD+ oxidoreductase | NAD + trans-3-Chloro-2-propene-1-ol ⇌ H+ + NADH + 3-Chloroallyl aldehyde | cytosol | 1.1.1.1 | CP102272_1_1549 or CP102272_1_1612 or CP102272_1_1655 or CP102272_1_22 or CP102272_1_2218 or CP102272_1_3946 or CP102272_1_874 | -
cis-3-Chloro-2-propene-1-ol:NAD+ oxidoreductase | NAD + cis-3-Chloro-2-propene-1-ol ⇌ H+ + NADH + cis-3-Chloroallyl aldehyde | cytosol | 1.1.1.1 | CP102272_1_1549 or CP102272_1_1612 or CP102272_1_1655 or CP102272_1_22 or CP102272_1_2218 or CP102272_1_3946 or CP102272_1_874 | -